A KEGG organism pathway
Organism: Kwoniella mangroviensis (Eukaryotes > Fungi > Basidiomycetes > Tremellomycetes)
Derived from the reference map by orthology, which does not show that the pathway is active here.

## Reaction sequence 1
Step 1: D-Fructose 6-phosphate => D-Glucosamine 6-phosphate. L-Glutamine + D-Fructose 6-phosphate <=> L-Glutamate + D-Glucosamine 6-phosphate (R00768, EC 2.6.1.16). Catalysed by glutamine---fructose-6-phosphate transaminase (isomerizing): I203_102217 (30163227).
Step 2: D-Glucosamine 6-phosphate => N-Acetyl-D-glucosamine 6-phosphate. Acetyl-CoA + D-Glucosamine 6-phosphate <=> CoA + N-Acetyl-D-glucosamine 6-phosphate (R02058, EC 2.3.1.4). Catalysed by glucosamine-phosphate N-acetyltransferase: I203_105248 (30160880).
Step 3: N-Acetyl-D-glucosamine 6-phosphate <=> N-Acetyl-alpha-D-glucosamine 1-phosphate (R08193, EC 5.4.2.3). Catalysed by phosphoacetylglucosamine mutase: I203_102952 (30163743).
Step 4: N-Acetyl-alpha-D-glucosamine 1-phosphate => UDP-N-acetyl-alpha-D-glucosamine. UTP + N-Acetyl-alpha-D-glucosamine 1-phosphate <=> Diphosphate + UDP-N-acetyl-alpha-D-glucosamine (R00416, EC 2.7.7.23). Catalysed by UDP-N-acetylglucosamine/UDP-N-acetylgalactosamine diphosphorylase: I203_100362 (30165580).

## Reaction sequence 2
Step 1: alpha-D-Glucose => alpha-D-Glucose 6-phosphate. ATP + alpha-D-Glucose <=> ADP + alpha-D-Glucose 6-phosphate (R01786, EC 2.7.1.1). Catalysed by hexokinase: I203_101028 (30162479), I203_108277 (30164981).
Step 2: alpha-D-Glucose 6-phosphate => D-Glucose 1-phosphate. D-Glucose 1-phosphate <=> alpha-D-Glucose 6-phosphate (R00959, EC 5.4.2.2). Catalysed by phosphoglucomutase: I203_101728 (30167106).
Step 3: D-Glucose 1-phosphate => UDP-glucose. UTP + D-Glucose 1-phosphate <=> Diphosphate + UDP-glucose (R00289, EC 2.7.7.9). Catalysed by UTP--glucose-1-phosphate uridylyltransferase: I203_106498 (30166819).

## Reaction sequence 3
Step 1: D-Mannose => D-Mannose 6-phosphate. ATP + D-Mannose <=> ADP + D-Mannose 6-phosphate (R01326, EC 2.7.1.1). Catalysed by hexokinase: I203_101028, I203_108277.
Step 2: D-Mannose 6-phosphate <=> D-Mannose 1-phosphate (R01818, EC 5.4.2.8). Catalysed by phosphomannomutase: I203_106289 (30164575).
Step 3: D-Mannose 1-phosphate => GDP-mannose. GTP + D-Mannose 1-phosphate <=> Diphosphate + GDP-mannose (R00885, EC 2.7.7.13). Catalysed by mannose-1-phosphate guanylyltransferase: I203_104767 (30160102), I203_100523 (30166910).

## Reaction sequence 4
Step 1: GDP-mannose => GDP-4-dehydro-6-deoxy-D-mannose. GDP-mannose <=> GDP-4-dehydro-6-deoxy-D-mannose + H2O (R00888, EC 4.2.1.47). Catalysed by GDPmannose 4,6-dehydratase: I203_108520 (30165228).
Step 2: GDP-4-dehydro-6-deoxy-D-mannose => GDP-L-fucose. GDP-L-fucose + NADP+ <=> GDP-4-dehydro-6-deoxy-D-mannose + NADPH + H+ (R05692, EC 1.1.1.271). Catalysed by GDP-L-fucose synthase: I203_105915 (30161536).

## Reaction sequence 5
Step 1: UDP-glucose <=> UDP-alpha-D-galactose (R00291, EC 5.1.3.2). Catalysed by UDP-glucose 4-epimerase: I203_100825 (30168310).
Step 2: UDP-alpha-D-galactose <=> UDP-alpha-D-galactofuranose (R00505, EC 5.4.99.9). Catalysed by UDP-galactopyranose mutase: I203_105094 (30168234).

## Reaction sequence 6 (genes listed for only part of it)
Step 1: UDP-glucose => UDP-glucuronate. UDP-glucose + H2O + 2 NAD+ <=> UDP-glucuronate + 2 NADH + 2 H+ (R00286, EC 1.1.1.22). Catalysed by UDPglucose 6-dehydrogenase: I203_102639 (30163435).
Step 2: UDP-glucuronate => UDP-D-xylose. UDP-glucuronate <=> UDP-D-xylose + CO2 (R01384, EC 4.1.1.35). Catalysed by UDP-glucuronate decarboxylase: I203_104765 (30160104).
Step 3: UDP-D-xylose <=> UDP-L-arabinose. Reaction R01473. No gene is listed for this step.

## Further reactions
- D-Fructose 6-phosphate <=> D-Mannose 6-phosphate. D-Mannose 6-phosphate <=> D-Fructose 6-phosphate (R00772, EC 5.3.1.8). Catalysed by mannose-6-phosphate isomerase: I203_107117 (30161679), I203_100477 (30166864).
- N-Acetyl-alpha-D-galactosamine 1-phosphate => UDP-N-acetyl-D-galactosamine. UTP + N-Acetyl-alpha-D-galactosamine 1-phosphate <=> Diphosphate + UDP-N-acetyl-D-galactosamine (R10183, EC 2.7.7.83). Catalysed by UDP-N-acetylglucosamine/UDP-N-acetylgalactosamine diphosphorylase: I203_100362.
- myo-Inositol => D-Glucuronate. myo-Inositol + Oxygen <=> D-Glucuronate + H2O (R01184, EC 1.13.99.1). Catalysed by inositol oxygenase: I203_105335 (30160965).
- alpha-D-Glucose 6-phosphate <=> D-Fructose 6-phosphate (R13199, EC 5.3.1.9). Catalysed by glucose-6-phosphate isomerase: I203_108353 (30165059).
- D-Fructose => D-Fructose 6-phosphate. ATP + D-Fructose <=> ADP + D-Fructose 6-phosphate (R00760, EC 2.7.1.1). Catalysed by hexokinase: I203_101028, I203_108277.
- D-Glucosamine => D-Glucosamine 6-phosphate. ATP + D-Glucosamine <=> ADP + D-Glucosamine 6-phosphate (R01961, EC 2.7.1.1). Catalysed by hexokinase: I203_101028, I203_108277.

The pathway described above: Biosynthesis of nucleotide sugars - Kwoniella mangroviensis
KEGG pathway kmg01250
Class: Pathway map

## Modules complete in this genome
- UDP-Glc biosynthesis, Glc => UDP-Glc (M00549)
- UDP-GlcNAc biosynthesis, eukaryotes, Fru-6P => UDP-GlcNAc (M00892)
- GDP-L-Fuc biosynthesis, GDP-Man => GDP-L-Fuc (M01016)
- UDP-Galf biosynthesis, UDP-Glc => UDP-Galf (M01004)
- GDP-Man biosynthesis, Man => GDP-Man (M01015)
- GDP-Man biosynthesis, Fru-6P => GDP-Man (M01000)
